Alanine and aspartate metabolism in Vibrio parahaemolyticus v110
Subsystem of AGORA2 Vibrio parahaemolyticus v110, a genome-scale metabolic model of Vibrio parahaemolyticus v110, version 2.01. It holds 11 reactions and 15 genes.

- L-alanine + H2O + NAD+ <=> H+ + NADH + Ammonium + Pyruvate in the cytosol. Alanine dehydrogenase (EC 1.4.1.1), encoded by WP_023624012.1 or I605_RS0114580.
- L-alanine <=> D-alanine in the cytosol. Alanine Racemase (EC 5.1.1.1), encoded by WP_021448395.1 or WP_023623610.1.
- 2 D-alanine + ATP => ADP + D-Alanyl-D-alanine + H+ + phosphate in the cytosol. D-alanine--D-alanine ligase (EC 6.3.2.4), no gene assigned.
- D-alanine + FAD + H2O => FADH2 + Ammonium + Pyruvate in the cytosol. D-Amino acid dehydrogenase (EC 1.4.99.1), encoded by WP_023623237.1 or I605_RS0104305.
- L-asparagine + H+ + Hydroxylamine <=> L-Aspartylhydroxamate + Ammonium in the cytosol. L-Asparagine:hydroxylamine gamma-aspartyltransferase, encoded by WP_005455487.1.
- N-acetyl-L-aspartate(2-) + H2O => Acetate + L-aspartate in the cytosol. N-Acetyl-L-Aspartate Amidohydrolase (EC 3.5.1.15), encoded by I605_RS0122745.
- L-aspartate + ATP + L-citrulline => AMP + N(omega)-(L-Arginino)succinate + H+ + Diphosphate in the cytosol. Argininosuccinate Synthase (EC 6.3.4.5), encoded by WP_005465152.1 or I605_RS0101800.
- N(omega)-(L-Arginino)succinate <=> L-arginine + Fumarate in the cytosol. Argininosuccinate Lyase (EC 4.3.2.1), encoded by I605_RS0101795.
- L-aspartate => Fumarate + Ammonium in the cytosol. L-aspartase (EC 4.3.1.1), encoded by I605_RS0106280 or WP_005460458.1.
- 2-Oxoglutarate + L-aspartate <=> L-glutamate + Oxaloacetate in the cytosol. Aspartate Transaminase (EC 2.6.1.1), encoded by I605_RS0108605.
- L-asparagine + H2O => L-aspartate + Ammonium in the cytosol. L-Asparagine Amidohydrolase / Cyanoamino Acid Metabolism / Nitrogen Metabolism Ec:3.5.1.1 Ec:3.5.1.38, encoded by I605_RS0122455.

Genes: WP_023624012.1, I605_RS0114580, WP_021448395.1, WP_023623610.1, I605_RS0101795, WP_005465152.1, I605_RS0101800, I605_RS0106280, WP_005460458.1, I605_RS0108605, WP_023623237.1, I605_RS0104305, WP_005455487.1, I605_RS0122745, I605_RS0122455